polyhydroxybutanoate biosynthesis in an organism or community that the file does not name
Subsystem of SRR22360816_bin.25 (ParkinsonLab/Chicken_microbiome), a genome-scale metabolic model of an organism or community that the file does not name. It holds 9 reactions and 1 gene.

- NADP + (R)-3-Hydroxyacyl-CoA <=> H+ + NADPH + 3-Oxoacyl-CoA in the cytosol. (3R)-3-Hydroxyacyl-CoA:NADP+ oxidoreductase (EC 1.1.1.36), encoded by k141_92401_5738_4998.
- NAD + M_3_Hydroxybutyryl_CoA <=> 2 H+ + NADH + Acetoacetyl-CoA in the cytosol. 3_Hydroxybutyryl_CoA_reductase (EC 1.1.1.36), encoded by k141_92401_5738_4998.
- H+ + NADPH + Acetoacetyl-CoA => NADP + (R)-3-Hydroxybutanoyl-CoA in the cytosol. (R)-3-Hydroxybutanoyl-CoA:NADP+ oxidoreductase (EC 1.1.1.36), encoded by k141_92401_5738_4998.
- 2 H+ + NADPH + Acetoacetyl-CoA => NADP + 3-Hydroxybutanoyl-CoA in the cytosol. (S)-3-Hydroxybutanoyl-CoA:NADP+ oxidoreductase (EC 1.1.1.36), encoded by k141_92401_5738_4998.
- H+ + NADPH + 3-Oxodecanoyl-CoA <=> NADP + (R)-Hydroxydecanoyl-CoA in the cytosol. (3R)-3-Hydroxyacyl-CoA:NADP+ oxidoreductase (EC 1.1.1.36), encoded by k141_92401_5738_4998.
- H+ + NADPH + 3-Oxododecanoyl-CoA <=> NADP + (R)-3-Hydroxydodecanoyl-CoA in the cytosol. (R)-Hydroxyacyl-CoA:NADP oxidoreductase (EC 1.1.1.36), encoded by k141_92401_5738_4998.
- H+ + NADPH + 3-Oxotetradecanoyl-CoA <=> NADP + (R)-3-hydroxytetradecanoyl-coa in the cytosol. (3R)-3-Hydroxyacyl-CoA:NADP+ oxidoreductase (EC 1.1.1.36), encoded by k141_92401_5738_4998.
- H+ + NADPH + 3-Oxohexanoyl-CoA <=> NADP + (R)-Hydroxyhexanoyl-CoA in the cytosol. (3R)-3-Hydroxyacyl-CoA:NADP+ oxidoreductase (EC 1.1.1.36), encoded by k141_92401_5738_4998.
- H+ + NADPH + 3-Oxooctanoyl-CoA <=> NADP + (R)-Hydroxyoctanoyl-CoA in the cytosol. (3R)-3-Hydroxyacyl-CoA:NADP+ oxidoreductase (EC 1.1.1.36), encoded by k141_92401_5738_4998.